gapfilled_cpd00099_c0 (C-CoMP-STC/GEM-mit1002): Alanine, aspartate and glutamate metabolism
Organism: an organism or community that the file does not name
26 reactions and 28 genes.
The model file names no subsystems; reactions are grouped by the subsystem or pathway that their identifiers have in BiGG, VMH, KEGG or MetaCyc, so a group may be only a fragment of its pathway.

- H2O + N-Acetyl-L-aspartate ⇌ Acetate + L-Aspartate in the cytosol. N-Acetyl-L-aspartate amidohydrolase (EC 3.5.1.15), encoded by 2912.
- H2O + O2 + L-Aspartate → NH3 + H2O2 + Oxaloacetate in the cytosol. L-Aspartic acid:oxygen oxidoreductase (deaminating) (EC 1.4.3.16, 1.4.3.2), encoded by 2630.
- 2-Oxoglutarate + L-Aspartate ⇌ L-Glutamate + Oxaloacetate in the cytosol. L-Aspartate:2-oxoglutarate aminotransferase (EC 2.6.1.1), encoded by 2073 or 2183.
- 2-Oxoglutarate + L-Alanine ⇌ Pyruvate + L-Glutamate in the cytosol. L-Alanine:2-oxoglutarate aminotransferase (EC 2.6.1.2), encoded by 2222.
- L-Alanine + Glyoxalate ⇌ Pyruvate + Glycine in the cytosol. L-Alanine:glyoxylate aminotransferase (EC 2.6.1.44), encoded by 1940 or 1527.
- H2O + NAD + L-Alanine ⇌ NADH + NH3 + Pyruvate + H+ in the cytosol. L-Alanine:NAD+ oxidoreductase (deaminating) (EC 1.4.1.1), encoded by 2098.
- Pyruvate + GABA ⇌ L-Alanine + 4-Oxobutanoate in the cytosol. 4-aminobutyrate transaminase (pyruvate dependent) (EC 2.6.1.-, 2.6.1.19, 2.6.1.96), no gene assigned.
- H2O + NAD + 4-Oxobutanoate → NADH + Succinate + 2 H+ in the cytosol. Succinate-semialdehyde:NAD+ oxidoreductase (EC 1.2.1.16, 1.2.1.24), encoded by 3868.
- H2O + NADP + 4-Oxobutanoate ⇌ NADPH + Succinate + 2 H+ in the cytosol. Succinate-semialdehyde:NADP+ oxidoreductase (EC 1.2.1.16, 1.2.1.79), no gene assigned.
- 2-Oxoglutarate + GABA ⇌ L-Glutamate + 4-Oxobutanoate in the cytosol. 4-Aminobutanoate:2-oxoglutarate aminotransferase (EC 2.6.1.19), no gene assigned.
- L-Glutamine + D-fructose-6-phosphate ⇌ L-Glutamate + D-Glucosamine phosphate in the cytosol. L-glutamine:D-fructose-6-phosphate isomerase (deaminating) (EC 2.6.1.16), encoded by 3775.
- H2O + NAD + L-Glutamate ⇌ NADH + NH3 + 2-Oxoglutarate + H+ in the cytosol. L-Glutamate:NAD+ oxidoreductase (deaminating) (EC 1.4.1.2, 1.4.1.3, 1.4.1.4), encoded by 1953.
- H2O + NADP + L-Glutamate ⇌ NADPH + NH3 + 2-Oxoglutarate + H+ in the cytosol. L-Glutamate:NADP+ oxidoreductase (deaminating) (EC 1.4.1.3, 1.4.1.4), encoded by 3136 or 1798 or 3033 or 3034.
- NADP + 2 L-Glutamate ⇌ NADPH + 2-Oxoglutarate + L-Glutamine + H+ in the cytosol. L-Glutamate:NADP+ oxidoreductase (transaminating) (EC 1.4.1.13), encoded by 3034 and 3033.
- H2O + ATP + L-Aspartate + L-Glutamine → PPi + AMP + L-Glutamate + 2 H+ + L-Asparagine in the cytosol. L-aspartate:L-glutamine amido-ligase (AMP-forming) (EC 6.3.5.4), encoded by 2756 or 1227.
- ATP + NH3 + L-Glutamate → ADP + Phosphate + L-Glutamine + H+ in the cytosol. L-Glutamate:ammonia ligase (ADP-forming) (EC 6.3.1.2), encoded by 3079.
- H2O + L-Glutamine → NH3 + L-Glutamate in the cytosol. L-Glutamine amidohydrolase (EC 3.5.1.2, 3.5.1.38, 6.3.5.4), encoded by 1414 or 2730 or 1413.
- L-Glutamate + H+ → CO2 + GABA in the cytosol. L-glutamate 1-carboxy-lyase (4-aminobutanoate-forming) (EC 4.1.1.15), encoded by 3575.
- 2 H2O + NADP + 1-Pyrroline-5-carboxylate ⇌ NADPH + L-Glutamate + H+ in the cytosol. (S)-1-pyrroline-5-carboxylate:NADP+ oxidoreductase (EC 1.5.1.12), encoded by 3658 or 617.
- 2 H2O + NAD + 1-Pyrroline-5-carboxylate ⇌ NADH + L-Glutamate + H+ in the cytosol. (S)-1-pyrroline-5-carboxylate:NAD+ oxidoreductase (EC 1.5.1.12), no gene assigned.
- H2O + L-Asparagine → NH3 + L-Aspartate in the cytosol. L-Asparagine amidohydrolase (EC 3.5.1.1, 3.5.1.38), encoded by 1767.
- ATP + L-Aspartate + Citrulline → PPi + AMP + 2 H+ + L-Argininosuccinate in the cytosol. L-Citrulline:L-aspartate ligase (AMP-forming) (EC 6.3.4.5), encoded by 454.
- L-Argininosuccinate ⇌ L-Arginine + Fumarate in the cytosol. 2-(Nomega-L-arginino)succinate arginine-lyase (fumarate-forming) (EC 4.3.2.1), encoded by 453.
- L-Aspartate ⇌ NH3 + Fumarate in the cytosol. L-Aspartate ammonia-lyase (EC 3.5.1.38, 4.3.1.1), no gene assigned.
- L-Aspartate ⇌ D-Aspartate in the cytosol. aspartate racemase (EC 5.1.1.13), no gene assigned.
- H2O + 2 ATP + CO2 + NH3 → 2 ADP + Phosphate + 3 H+ + Carbamoylphosphate in the cytosol. Carbon-dioxide:ammonia ligase (ADP-forming,carbamate-phosphorylating) (EC 6.3.4.16, 6.3.4.16-), encoded by 928.